Path2Models BMID000000142121: Taurine and hypotaurine metabolism
Organism: Bacillus subtilis XF-1
5 reactions and 10 genes.
The model assigns no subsystems; reactions are grouped by the KEGG pathway of their KEGG reaction, so a group may be only a fragment of its pathway. Arrows are two-way because the pipeline did not curate directions.

reaction | equation | compartment | EC | gene rule | PMID
L-Alanine:NAD+ oxidoreductase (deaminating) | H2O + L-alanine zwitterion + NAD(+) ⇌ H(+) + NADH(2-) + NH4(+) + pyruvate | intracellular | 1.4.1.1 | C663_3052 | -
L-glutamate:NAD+ oxidoreductase (deaminating) | H2O + NAD(+) + L-glutamate ⇌ H(+) + NADH(2-) + NH4(+) + 2-oxoglutarate | intracellular | 1.4.1.2, 1.4.1.3, 1.4.1.4 | C663_2172 or C663_0981 or C663_1906 or C663_1907 or C663_2110 | -
acetyl-CoA:phosphate acetyltransferase | CoA + acetyl phosphate(2-) ⇌ acetyl-CoA(4-) + phosphate | intracellular | 2.3.1.8 | C663_3671 | -
(5-L-glutamyl)-peptide:taurine 5-glutamyltransferase | taurine + (5-L-Glutamyl)-peptide ⇌ a peptide + 5-Glutamyl-taurine | intracellular | 2.3.2.2 | C663_1903 or C663_3505 | -
ATP:acetate phosphotransferase | acetyl phosphate(2-) + ADP ⇌ acetate + ATP | intracellular | 2.7.2.1, 2.7.2.15 | C663_2794 | -